Transport, Outer Membrane Porin in Lactobacillus acidipiscis ACA DC 1533
Subsystem of EMBL GEMs Lactobacillus acidipiscis ACA DC 1533, a genome-scale metabolic model of Lactobacillus acidipiscis ACA DC 1533. It holds 21 reactions and 1 gene.
The model file names no subsystems; reactions are grouped by the subsystem or pathway that their identifiers have in BiGG, VMH, KEGG or MetaCyc, so a group may be only a fragment of its pathway.

- N-Acetylmuramate [extracellular space] => N-Acetylmuramate [periplasm]. N-acetylmuramate transport via diffusion (extracellular to periplasm), no gene assigned.
- Adenine [extracellular space] <=> Adenine [periplasm]. Adenine transport via diffusion (extracellular to periplasm), no gene assigned.
- Aminoimidazole-riboside [extracellular space] <=> Aminoimidazole-riboside [periplasm]. Aminoimidazole riboside transport via diffusion extracellular to periplasm, no gene assigned.
- L-Aspartate [extracellular space] <=> L-Aspartate [periplasm]. L-aspartate transport via diffusion (extracellular to periplasm), no gene assigned.
- Cadmium [extracellular space] <=> Cadmium [periplasm]. Cadmium (Cd+2) transport via diffusion (extracellular to periplasm), no gene assigned.
- Cellobiose [extracellular space] <=> Cellobiose [periplasm]. Cellobiose transport transport via diffusion extracellular to periplasm, encoded by BQ5903_RS00380.
- Cellobiose [periplasm] => Cellobiose [cytosol]. Cellobiose transport via permease, no gene assigned.
- Chloride [extracellular space] <=> Chloride [periplasm]. Chloride (Cl-1) transport via diffusion (extracellular to periplasm), no gene assigned.
- L-Carnitine [extracellular space] <=> L-Carnitine [periplasm]. L-carnitine transport via diffusion (extracellular to periplasm), no gene assigned.
- Cu+ [extracellular space] <=> Cu+ [periplasm]. Copper (Cu+1) transport via diffusion (extracellular to periplasm), no gene assigned.
- D Arabinose [extracellular space] <=> D Arabinose [periplasm]. D-arabinose transport via diffusion (extracellular to periplasm), encoded by BQ5903_RS00380.
- Fe2+ [extracellular space] <=> Fe2+ [periplasm]. Iron (II) transport via diffusion (extracellular to periplasm), no gene assigned.
- Beta D-Galactose [extracellular space] <=> Beta D-Galactose [periplasm]. Beta D-galactose transport via diffusion (extracellular to periplasm), no gene assigned.
- D-Glucose [extracellular space] <=> D-Glucose [periplasm]. Glucose transport via diffusion (extracellular to periplasm), no gene assigned.
- H2O [extracellular space] <=> H2O [periplasm]. H2O transport via diffusion (extracellular to periplasm), spontaneous (no gene).
- Hydrogen sulfide [extracellular space] <=> Hydrogen sulfide [periplasm]. H2s transport via diffusion (extracellular to periplasm), no gene assigned.
- L-Lysine [extracellular space] <=> L-Lysine [periplasm]. L-lysine transport via diffusion (extracellular to periplasm), no gene assigned.
- Magnesium [extracellular space] <=> Magnesium [periplasm]. Magnesium (Mg+2) transport via diffusion (extracellular to periplasm), no gene assigned.
- Ammonium [extracellular space] <=> Ammonium [periplasm]. Ammonia transport via diffusion (extracellular to periplasm), spontaneous (no gene).
- Phosphate [extracellular space] <=> Phosphate [periplasm]. Phosphate transport via diffusion (extracellular to periplasm), no gene assigned.
- Tetrathionate [extracellular space] <=> Tetrathionate [periplasm]. Tetrathionate transport via diffusion extracellular to periplasm, no gene assigned.